One subsystem of Lactobacillus brevis TMW 1.313 (Tjmoutinho/Lactobacillus), a genome-scale metabolic model of Levilactobacillus brevis: 3 reactions and 2 genes.
The model file names no subsystems; reactions are grouped by the subsystem or pathway that their identifiers have in BiGG, VMH, KEGG or MetaCyc, so a group may be only a fragment of its pathway.

1. acetyl-CoA:propanoyl-CoA 2-C-acetyltransferase, EC 2.3.1.16, 2.3.1.9
   Acetyl-CoA + Propionyl-CoA ⇌ CoA + 2-Methylacetoacetyl-CoA  (cytosol)
   Genes: 1580__SBML_DOT4SBML_DOT__peg_._223 or 1580__SBML_DOT4SBML_DOT__peg_._224

2. L-Isoleucine:2-oxoglutarate aminotransferase, EC 2.6.1.42
   2-Oxoglutarate + L-Isoleucine → L-Glutamate + 3MOP  (cytosol)

3. L-leucine:NAD+ oxidoreductase(deaminating), EC 1.4.1.9
   H2O + NAD + L-Leucine → NADH + NH3 + H+ + 4MOP  (cytosol)

Subsystem: Valine, leucine and isoleucine degradation